One subsystem of AGORA2 Lactobacillus paraplantarum DSM 10667, a genome-scale metabolic model of Lactobacillus paraplantarum DSM 10667, version 2.01: 3 reactions and 7 genes.
Reactions are grouped by the subsystem they have in other AGORA2 strains.

reaction | equation | compartment | EC | gene rule | PMID
5aizc decarboxylase | 5-amino-1-(5-phospho-D-ribosyl)imidazole-4-carboxylate + H+ → 5-amino-1-(5-phospho-D-ribosyl)imidazole + CO2 | cytoplasm | 4.1.1.21 | ((FD48_RS13000 or FD48_RS07975) and FD48_RS13005) or FD48_RS07975 or FD48_RS13000 or FD48_RS13005 | -
adenosine hydrolase | Adenosine + H2O → Adenine + D-ribose | cytoplasm | 3.2.2.8 | FD48_RS07070 or FD48_RS04140 | -
xanthine phosphoribosyltransferase | 5-Phospho-alpha-D-ribose 1-diphosphate + Xanthine → Diphosphate + Xanthosine 5-phosphate | cytoplasm | 2.4.2.22, 2.4.2.8 | FD48_RS14520 or FD48_RS07965 | -

Genes: FD48_RS13000, FD48_RS07975, FD48_RS13005, FD48_RS07070, FD48_RS04140, FD48_RS14520, FD48_RS07965

Subsystem: Purine catabolism